iJN1463_naringeninB12 (ivanmm25/FLYCOP_tools): Folate Metabolism
Organism: Pseudomonas putida KT2440
11 reactions and 21 genes.
The model file names no subsystems; reactions are grouped by the subsystem or pathway that their identifiers have in BiGG, VMH, KEGG or MetaCyc, so a group may be only a fragment of its pathway.

- Glycolaldehyde + H2O + NAD+ -> 2 H+ + Glycolate + NADH in the cytosol. Glycolaldehyde dehydrogenase (EC 1.2.1.21), encoded by PP_2680 or PP_0545.
- 2 Amino 4 hydroxy 6 hydroxymethyl 7 8 dihydropteridine + ATP -> 2 Amino 4 hydroxy 6 hydroxymethyl 7 8 dihydropteridine diphosphate + AMP + H+ in the cytosol. 2-amino-4-hydroxy-6-hydroxymethyldihydropteridine diphosphokinase, encoded by PP_4698 or PP_0393.
- 2 Amino 4 hydroxy 6 hydroxymethyl 7 8 dihydropteridine diphosphate + 4-Aminobenzoate -> Dihydropteroate + Diphosphate in the cytosol. Dihydropteroate synthase (EC 2.5.1.15), encoded by PP_4717.
- 5-Formyltetrahydrofolate + ATP -> ADP + 5,10-Methenyltetrahydrofolate + Phosphate in the cytosol. 5 formethyltetrahydrofolate cyclo ligase (EC 6.3.3.2), encoded by PP_5203.
- H2O + 5,10-Methenyltetrahydrofolate <-> 10-Formyltetrahydrofolate + H+ in the cytosol. Methenyltetrahydrofolate cyclohydrolase (EC 1.5.1.15, 3.5.4.9), encoded by PP_2265 or PP_1945.
- 10-Formyltetrahydrofolate + H2O -> Formate + H+ + 5,6,7,8-Tetrahydrofolate in the cytosol. Formyltetrahydrofolate deformylase (EC 3.5.1.10), encoded by PP_0327 or PP_1367 or PP_1943.
- Glycine + NAD+ + 5,6,7,8-Tetrahydrofolate -> CO2 + 5,10-Methylenetetrahydrofolate + NADH + Ammonium in the cytosol. Glycine Cleavage System (EC 1.4.4.2, 1.8.1.4, 2.1.2.10), encoded by (PP_5193 and PP_5192 and PP_5194 and PP_4187) or (PP_0989 and PP_0988 and PP_0986 and PP_4187).
- 5,10-Methylenetetrahydrofolate + NADP+ <-> 5,10-Methenyltetrahydrofolate + NADPH in the cytosol. Methylenetetrahydrofolate dehydrogenase (NADP) (EC 1.5.1.5), encoded by PP_1945 or PP_2265.
- H2O + 5,10-Methenyltetrahydrofolate -> 5-Formyltetrahydrofolate + H+ in the cytosol. Tetrahydrofolate aminomethyltransferase (EC 2.1.2.10), encoded by PP_0671 or PP_0322.
- 5-Formyltetrahydrofolate + H+ -> H2O + 5,10-Methenyltetrahydrofolate in the cytosol. Aminomethyltransferase (EC 2.1.2.10), encoded by PP_0986 or PP_5194.
- 2 H+ + 5,10-Methylenetetrahydrofolate + NADH -> 5-Methyltetrahydrofolate + NAD+ in the cytosol. 5,10-methylenetetrahydrofolate reductase (NADH) (EC 1.5.1.20), encoded by PP_4977.